cerevisiaeMod1aAccoa (notblank/Sacaromises-B-and-C): genome-scale metabolic model of Saccharomyces cerevisiae S288C
File cerevisiaeMod1aAccoa.xml in the GitHub repository notblank/Sacaromises-B-and-C.

The model has 1585 reactions, 1230 metabolites and 911 genes. Metabolites by compartment: cytosol 636, mitochondria 241, extracellular space 164, peroxisome/glyoxysome 80, nucleus 40, endoplasmic reticulum 28, vacuole 24, golgi apparatus 17.
The model file names no subsystems; reactions are grouped by the subsystem or pathway that their identifiers have in BiGG, VMH, KEGG or MetaCyc, so a group may be only a fragment of its pathway.

Subsystems (reactions, genes):
- Exchange and demand reactions: 165, 0
- Transport, extracellular: 129, 94
- Transport, Mitochondrial: 119, 21
- Nucleotide Salvage Pathway: 94, 39
- Sphingolipid metabolism: 63, 21
- Cofactor and Prosthetic Group Biosynthesis: 63, 50
- Transport, Peroxisomal: 43, 4
- Alternate Carbon Metabolism: 39, 58
- Arginine and proline metabolism: 39, 28
- Fatty Acid Degradation: 35, 10
- Phospholipid Biosynthesis: 34, 32
- tRNA charging: 33, 35
- Sterol Metabolism: 33, 22
- Transport: 29, 28
- Purine and Pyrimidine Biosynthesis: 29, 31
- Tyrosine, Tryptophan, and Phenylalanine Metabolism: 29, 27
- Transport, Nuclear: 28, 0
- Fatty Acid Metabolism: 27, 22
- Complex Alcohol Metabolism: 26, 18
- Transport, Vacuolar: 26, 10
- Fatty acid biosynthesis: 24, 12
- Valine, leucine, and isoleucine metabolism: 20, 12
- Folate Metabolism: 20, 17
- Threonine and Lysine Metabolism: 19, 14
- Pyruvate metabolism: 19, 23
- Citric Acid Cycle: 18, 26
- Glycolysis / Gluconeogenesis: 17, 31
- Transport, Endoplasmic Reticular: 16, 0
- Methionine Metabolism: 16, 15
- Oxidative Phosphorylation: 13, 73
- Histidine metabolism: 12, 14
- Glutamate metabolism: 12, 15
- Pentose phosphate pathway: 12, 17
- Glycine and Serine Metabolism: 11, 14
- Tryptophan metabolism: 10, 9
- Pantothenate and CoA biosynthesis: 10, 7
- NAD Biosynthesis: 10, 9
- Quinone Biosynthesis: 9, 9
- Anaplerotic Reactions: 9, 9
- Thiamine metabolism: 9, 2
- Cell Envelope Biosynthesis: 9, 9
- Glycerolipid metabolism: 8, 13
- Galactose metabolism: 8, 4
- Other Amino Acid Metabolism: 7, 9
- Cysteine Metabolism: 7, 9
- Glycine, serine and threonine metabolism: 7, 6
- Glycoprotein Metabolism: 7, 16
- Sterol Biosynthesis: 7, 5
- Inositol phosphate metabolism: 7, 3
- Reactions with no subsystem: 6, 9
- Tyrosine metabolism: 6, 2
- Riboflavin metabolism: 6, 6
- Alanine and Aspartate Metabolism: 6, 7
- Glycerophospholipid metabolism: 6, 6
- Transport, Golgi Apparatus: 6, 2
- Fatty acid elongation: 6, 4
- Fructose and mannose metabolism: 6, 7
- Phospholipid Metabolism: 6, 6
- Ubiquinone Biosynthesis: 5, 0
- Methylglyoxal Metabolism: 5, 4
- Urea cycle/amino group metabolism: 5, 5
- Nucleotides: 5, 6
- Nitrogen metabolism: 5, 6
- Cholesterol metabolism: 5, 5
- Heme Biosynthesis: 4, 2
- Membrane Lipid Metabolism: 4, 4
- Fatty acid activation: 4, 3
- NAD Metabolism: 4, 2
- Starch and sucrose metabolism: 3, 10
- Purine metabolism: 3, 3
- Porphyrin and chlorophyll metabolism: 3, 5
- Aminosugars metabolism: 2, 2
- Arabinose Metabolism: 2, 2
- Pentose and glucuronate interconversions: 2, 2
- Biomass and maintenance functions: 2, 0
- Butanoate metabolism: 2, 1
- Proline Metabolism: 2, 1
- GlycolysisGluconeogenesis: 2, 4
- Glutathione metabolism: 2, 6
- Propanoate metabolism: 1, 0
- Transport of unknown mechanism: 1, 0
- Lysine metabolism: 1, 0
- Fatty acid synthesis: 1, 1
- IMP Biosynthesis: 1, 1
- Asparagine metabolism: 1, 4
- Biotin metabolism: 1, 1
- Steroid biosynthesis: 1, 1
- ROS Detoxification: 1, 1
- Carnitine shuttle: 1, 2
- Nucleotide Metabolism: 1, 2
- Pyrimidine metabolism: 1, 1
- Methane metabolism: 1, 3
- Terpenoid backbone biosynthesis: 1, 0
- --: 1, 0
- C5-Branched dibasic acid metabolism: 1, 2
- Nicotinate and nicotinamide metabolism: 1, 1
- TCA cycle: 1, 2
- Aromatic Compounds Degradation, Phenylacetyl CoA Catabolom: 1, 4
- Vitamin B6 metabolism: 1, 1
- Pyridoxine Metabolism: 1, 1
- D-Alanine metabolism: 1, 0
- Cofactor and Prosthetic Group Metabolism: 1, 3
- Xylose Metabolism: 1, 1

Biomass reaction Biomass SC5 notrace: 1.1348 1 3 beta D Glucan + 0.4588 L-Alanine + 0.046 AMP + 0.1607 L-Arginine + 0.1017 L-Asparagine + 0.2975 L-Aspartate + 59.276 ATP + 0.0447 CMP + 0.0066 L-Cysteine + 0.0036 DAMP + 0.0024 DCMP + 0.0024 DGMP + 0.0036 DTMP + 0.0007 Ergosterol + 0.1054 L-Glutamine + 0.3018 L-Glutamate + 0.2904 Glycine + 0.5185 Glycogen + 0.046 GMP + 59.276 H2O + 0.0663 L-Histidine + 0.1927 L-Isoleucine + 0.2964 L-Leucine + 0.2862 L-Lysine + 0.8079 Mannan + 0.0507 L-Methionine + 6e-06 Phosphatidate yeast specific + 6e-05 Phosphatidylcholine yeast specific + 4.5e-05 Phosphatidylethanolamine yeast specific + 0.1339 L-Phenylalanine + 0.1647 L-Proline + 1.7e-05 Phosphatidylserine yeast specific + 5.3e-05 Phosphatidyl 1D myo inositol yeast specific + 0.00099 Riboflavin + 0.1854 L-Serine + 0.02 Sulfate + 0.1914 L-Threonine + 0.0234 Trehalose + 6.6e-05 Triglyceride yeast specific + 0.0284 L-Tryptophan + 0.102 L-Tyrosine + 0.0599 UMP + 0.2646 L-Valine + 0.0015 Zymosterol => 59.276 ADP + 58.7 H+ + 59.305 Phosphate